AGORA2 Escherichia coli TW07945: Arginine and proline metabolism
Organism: Escherichia coli TW07945
36 reactions and 36 genes.

1. 5-deoxyadenosine nuclosidase
   5-Deoxyadenosine + H2O => 5-deoxyribose + Adenine  (cytosol)

2. Trans-aconitate methyltransferase, EC 2.1.1.144
   trans-Aconitate + S-Adenosyl-L-methionine => E-3-carboxy-2-pentenedioate 6-methyl ester + S-Adenosyl-L-homocysteine  (cytosol)
   Genes: ECTW07945_RS15310

3. acetylornithine transaminase, EC 2.6.1.11
   N(2)-acetyl-L-ornithine + 2-Oxoglutarate <=> 2-acetamido-5-oxopentanoate + L-glutamate  (cytosol)
   Genes: 1005516.3.4830_7.peg

4. glutamate 5-kinase, EC 2.7.2.11
   ATP + L-glutamate => ADP + L-Glutamate 5-phosphate  (cytosol)
   Genes: 1005516.3.389.peg

5. Glutamate-5-semialdehyde dehydrogenase, reversible, EC 1.2.1.41
   L-Glutamate 5-phosphate + H+ + NADPH <=> L-Glutamate 5-semialdehyde + NADP+ + phosphate  (cytosol)
   Genes: ECTW07945_RS23005

6. ornithine transacetylase, EC 2.3.1.35
   N(2)-acetyl-L-ornithine + L-glutamate <=> N-acetyl-L-glutamate(2-) + Ornithine  (cytosol)
   Genes: 1005516.3.4829.peg

7. acetylglutamate kinase, EC 2.7.2.8
   N-acetyl-L-glutamate(2-) + ATP => N-acetyl-L-gamma-glutamyl phosphate(3-) + ADP  (cytosol)
   Genes: ECTW07945_RS02185

8. Adenosylmethionine Decarboxylase, EC 4.1.1.50
   S-Adenosyl-L-methionine + H+ => S-Adenosylmethioninamine + CO2  (cytosol)
   Genes: ECTW07945_RS23760

9. allophanate hydrolase, EC 3.5.1.54
   Allophanate + H2O + 3 H+ => 2 CO2 + 2 Ammonium  (cytosol)
   Genes: ECTW07945_RS20925 and ECTW07945_RS20920

10. amidase, EC 3.5.1.4
   4-Guanidinobutanamide + H2O => 4-Guanidinobutanoate + Ammonium  (cytosol)
   Genes: ECTW07945_RS23115

11. amidase, EC 3.5.1.4
   H2O + 2-Phenylacetamide => Ammonium + phenylacetate  (cytosol)
   Genes: ECTW07945_RS23115

12. amidase, EC 3.5.1.4
   Acetamide + H2O => Acetate + Ammonium  (cytosol)
   Genes: ECTW07945_RS23115

13. amidase, EC 3.5.1.4
   Acrylamide + H2O => acrylate + Ammonium  (cytosol)
   Genes: ECTW07945_RS23115

14. arginine decarboxylase, EC 4.1.1.19
   L-arginine + H+ => agmatinium(2+) + CO2  (cytosol)
   Genes: ECTW07945_RS01320 or ECTW07945_RS07455

15. agmatinase, EC 3.5.3.11
   agmatinium(2+) + H2O => Putrescine + Urea  (cytosol)
   Genes: ECTW07945_RS07465

16. Putrescine Transaminase, EC 2.6.1.29
   2-Oxoglutarate + Putrescine => 4-Aminobutanal + L-glutamate  (cytosol)
   Genes: ECTW07945_RS06810

17. urease, EC 3.5.1.5
   H2O + 2 H+ + Urea => CO2 + 2 Ammonium  (cytosol)
   Genes: (ECTW07945_RS18555 and ECTW07945_RS0125755 and ECTW07945_RS18550) or (ECTW07945_RS18560 and ECTW07945_RS18540 and ECTW07945_RS18545 and ECTW07945_RS18535)

18. Arginine succinyltransferase, EC 2.3.1.109
   L-arginine + Succinyl-CoA => CoA + H+ + N2-Succinyl-L-arginine  (cytosol)
   Genes: ECTW07945_RS14115

19. Succinylarginine dihydrolase, EC 2.6.1.69
   2 H2O + 2 H+ + N2-Succinyl-L-arginine => CO2 + 2 Ammonium + N2-Succinyl-L-ornithine  (cytosol)
   Genes: ECTW07945_RS14125

20. Succinylornithine transaminase, EC 2.6.1.81
   2-Oxoglutarate + N2-Succinyl-L-ornithine => L-glutamate + N2-Succinyl-L-glutamate 5-semialdehyde  (cytosol)
   Genes: ECTW07945_RS14110

21. Succinylglutamic semialdehyde dehydrogenase, EC 1.2.1.71
   H2O + NAD+ + N2-Succinyl-L-glutamate 5-semialdehyde => 2 H+ + NADH + N2-Succinyl-L-glutamate  (cytosol)
   Genes: ECTW07945_RS14120

22. Succinylglutamate desuccinylase, EC 3.5.1.96
   H2O + N2-Succinyl-L-glutamate => L-glutamate + Succinate  (cytosol)
   Genes: ECTW07945_RS14130

23. Carbamate kinase
   ATP + CO2 + Ammonium => ADP + Carbamoyl phosphate + 2 H+  (cytosol)
   Genes: ECTW07945_RS21705 or ECTW07945_RS00085

24. L-Erythro-4-Hydroxyglutamate:2-Oxoglutarate Aminotransferase, EC 2.6.1.1
   2-Oxoglutarate + erythro-4-hydroxy-L-glutamate(1-) => 4-hydroxy-2-oxoglutarate(2-) + L-glutamate  (cytosol)
   Genes: ECTW07945_RS19570

25. 2-dehydro-3-deoxy-phosphogluconate aldolase, EC 4.1.2.14
   4-hydroxy-2-oxoglutarate(2-) <=> glyoxylate + Pyruvate  (cytosol)
   Genes: ECTW07945_RS13595 and ECTW07945_RS13595

26. gamma-glutamyl-gamma aminobutyric acid dehydrogenase, EC 1.2.1.-
   gamma-glutamyl-gamma-butyraldehyde + H2O + NADP+ <=> gamma-glutamyl-gamma aminobutyric acid + 2 H+ + NADPH  (cytosol)
   Genes: ECTW07945_RS16120

27. Gamma-glutamyl-gamma aminobutyric acid dehydrogenase, NAD, EC 1.2.1.-
   gamma-glutamyl-gamma-butyraldehyde + H2O + NAD+ <=> gamma-glutamyl-gamma aminobutyric acid + 2 H+ + NADH  (cytosol)
   Genes: ECTW07945_RS16120

28. methylthioadenosine nucleosidase, EC 3.2.2.16
   5-Methylthioadenosine + H2O => 5-Methylthio-D-ribose + Adenine  (cytosol)
   Genes: ECTW07945_RS23570 and ECTW07945_RS23570

29. L-ProlineNADP+ 5-oxidoreductase, EC 1.5.1.2
   NADP+ + L-proline <=> 1-Pyrroline-5-carboxylate + 2 H+ + NADPH  (cytosol)
   Genes: ECTW07945_RS22425

30. L-ProlineNAD+ 5-Oxidoreductase, EC 1.5.1.2, 1.5.99.8
   NAD+ + L-proline => 1-Pyrroline-5-carboxylate + 2 H+ + NADH  (cytosol)
   Genes: ECTW07945_RS22425

31. Proline Dehydrogenase, EC 1.5.-.-, 1.5.99.8
   FAD + L-proline => 1-Pyrroline-5-carboxylate + FADH2 + H+  (cytosol)
   Genes: ECTW07945_RS18820

32. Proline dehydrogenase (trans-4-Hydroxy-L-proline), EC 1.5.99.8
   trans-4-hydroxy-L-proline + FAD <=> L-1-Pyrroline-3-hydroxy-5-carboxylate + FADH2 + H+  (cytosol)
   Genes: ECTW07945_RS18820

33. Glutathionylspermidine amidase, EC 3.5.1.78
   Glutathionylspermidine + H2O => Reduced glutathione + Spermidine  (cytosol)
   Genes: ECTW07945_RS07210

34. Glutathionylspermidine synthetase, EC 6.3.1.8
   ATP + Reduced glutathione + Spermidine => ADP + Glutathionylspermidine + H+ + phosphate  (cytosol)
   Genes: ECTW07945_RS07210

35. Spermidine acetyltransferase, EC 2.3.1.57
   Acetyl-CoA + Spermidine => N(1)-acetylspermidinium(2+) + CoA + H+  (cytosol)
   Genes: ECTW07945_RS14915

36. Spermidine acetyltransferase (N8), EC 2.3.1.57, 2.6.1.29
   Acetyl-CoA + Spermidine => CoA + H+ + N(8)-acetylspermidinium(2+)  (cytosol)
   Genes: ECTW07945_RS14915

Genes: ECTW07945_RS02185, ECTW07945_RS15310, 1005516.3.4830_7.peg, ECTW07945_RS23760, ECTW07945_RS07465, ECTW07945_RS20925, ECTW07945_RS20920, ECTW07945_RS23115, ECTW07945_RS01320, ECTW07945_RS07455, ECTW07945_RS14115, ECTW07945_RS21705, ECTW07945_RS00085, ECTW07945_RS13595, ECTW07945_RS19570, ECTW07945_RS23005, ECTW07945_RS16120, 1005516.3.389.peg, ECTW07945_RS07210, ECTW07945_RS23570, 1005516.3.4829.peg, ECTW07945_RS22425, ECTW07945_RS18820, ECTW07945_RS06810, ECTW07945_RS14125, ECTW07945_RS14130, ECTW07945_RS14120, ECTW07945_RS14110, ECTW07945_RS14915, ECTW07945_RS18555, ECTW07945_RS0125755, ECTW07945_RS18550, ECTW07945_RS18560, ECTW07945_RS18540, ECTW07945_RS18545, ECTW07945_RS18535